Metabolic pathways - Mannheimia haemolytica D174 (part 6 of 6)
KEGG pathway mhao01100
Organism: Mannheimia haemolytica D174 (Prokaryotes > Bacteria > other Gammaproteobacteria > Mannheimia)
The steps and any description are KEGG's general ones. This genome's genes are matched to them by orthology.

[Further reactions]
* D-Tagatose 6-phosphate <=> D-Tagatose 1,6-bisphosphate. D-Tagatose 6-phosphate + ATP <=> D-Tagatose 1,6-bisphosphate + ADP (R03236, EC 2.7.1.11). Catalysed by 6-phosphofructokinase 1: J451_03790.
* D-Tagatose 6-phosphate <=> D-Tagatose 1,6-bisphosphate. CTP + D-Tagatose 6-phosphate <=> CDP + D-Tagatose 1,6-bisphosphate (R03237, EC 2.7.1.11). Catalysed by 6-phosphofructokinase 1: J451_03790.
* D-Tagatose 6-phosphate <=> D-Tagatose 1,6-bisphosphate. UTP + D-Tagatose 6-phosphate <=> UDP + D-Tagatose 1,6-bisphosphate (R03238, EC 2.7.1.11). Catalysed by 6-phosphofructokinase 1: J451_03790.
* D-Tagatose 6-phosphate <=> D-Tagatose 1,6-bisphosphate. ITP + D-Tagatose 6-phosphate <=> IDP + D-Tagatose 1,6-bisphosphate (R03239, EC 2.7.1.11). Catalysed by 6-phosphofructokinase 1: J451_03790.
* myo-Inositol 4-phosphate <=> myo-Inositol. myo-Inositol 4-phosphate + H2O <=> myo-Inositol + Orthophosphate (R01186, EC 3.1.3.25). Catalysed by myo-inositol-1(or 4)-monophosphatase: J451_05140.
* Glycerone <=> Glycerone phosphate. Phosphoenolpyruvate + Glycerone <=> Pyruvate + Glycerone phosphate (R01012, EC 2.7.1.121). Catalysed by phosphoenolpyruvate---glycerone phosphotransferase subunit DhaK: J451_04800; phosphoenolpyruvate---glycerone phosphotransferase subunit DhaL: J451_04805; phosphoenolpyruvate---glycerone phosphotransferase subunit DhaM: J451_04810.
* 5-Hydroxy-N-formylkynurenine <=> 5-Hydroxykynurenine. 5-Hydroxy-N-formylkynurenine + H2O <=> 5-Hydroxykynurenine + Formate (R04911, EC 3.5.1.9). Catalysed by arylformamidase: J451_08695.
* 3,4-Dihydroxymandelaldehyde <=> 3,4-Dihydroxyphenylethyleneglycol. 3,4-Dihydroxyphenylethyleneglycol + NAD+ <=> 3,4-Dihydroxymandelaldehyde + NADH + H+ (R04880, EC 1.1.1.1). Catalysed by acetaldehyde dehydrogenase / alcohol dehydrogenase: J451_04090.
* L-Glutamate 5-semialdehyde <=> L-Glutamate. L-Glutamate 5-semialdehyde + NAD+ + H2O <=> L-Glutamate + NADH + H+ (R00245, EC 1.2.1.88). Catalysed by RHH-type transcriptional regulator, proline utilization regulon repressor / proline dehydrogenase / delta 1-pyrroline-5-carboxylate dehydrogenase: putA.
* 3'-Phosphoadenylyl sulfate <=> Adenylyl sulfate. 3'-Phosphoadenylyl sulfate + H2O <=> Adenylyl sulfate + Orthophosphate (R00508, EC 3.1.3.7). Catalysed by 3'(2'), 5'-bisphosphate nucleotidase: J451_05940.
* D-Galactose <=> D-Tagatose (R13545, EC 5.3.1.4). Catalysed by L-arabinose isomerase: J451_08030.
* Lactose <=> alpha-D-Glucose + D-Galactose. Lactose + H2O <=> alpha-D-Glucose + D-Galactose (R01678, EC 3.2.1.23). Catalysed by beta-galactosidase: J451_06410.
* Raffinose <=> Melibiose. Raffinose + H2O <=> Melibiose + D-Fructose (R02410, EC 3.2.1.26). Catalysed by beta-fructofuranosidase: J451_10165.
* Stachyose <=> D-Gal alpha 1->6D-Gal alpha 1->6D-Glucose. Stachyose + H2O <=> D-Gal alpha 1->6D-Gal alpha 1->6D-Glucose + D-Fructose (R03635, EC 3.2.1.26). Catalysed by beta-fructofuranosidase: J451_10165.
* sn-Glycerol 3-phosphate <=> Glycerone phosphate. sn-Glycerol 3-phosphate + NAD+ <=> Glycerone phosphate + NADH + H+ (R00842, EC 1.1.1.94). Catalysed by glycerol-3-phosphate dehydrogenase (NAD(P)+): J451_06130.
* sn-Glycerol 3-phosphate <=> Glycerone phosphate. sn-Glycerol 3-phosphate + NADP+ <=> Glycerone phosphate + NADPH + H+ (R00844, EC 1.1.1.94). Catalysed by glycerol-3-phosphate dehydrogenase (NAD(P)+): J451_06130.
* sn-Glycerol 3-phosphate <=> Glycerol. ATP + Glycerol <=> ADP + sn-Glycerol 3-phosphate (R00847, EC 2.7.1.30). Catalysed by glycerol kinase: glpK (J451_08545).
* sn-Glycerol 3-phosphate <=> Glycerone phosphate. sn-Glycerol 3-phosphate + FAD <=> Glycerone phosphate + FADH2 (R00848, EC 1.1.5.3). Catalysed by glycerol-3-phosphate dehydrogenase: J451_07950.
* sn-Glycerol 3-phosphate <=> 1-Acyl-sn-glycerol 3-phosphate. Acyl phosphate + sn-Glycerol 3-phosphate <=> 1-Acyl-sn-glycerol 3-phosphate + Orthophosphate (R12241, EC 2.3.1.275). Catalysed by acyl phosphate:glycerol-3-phosphate acyltransferase: J451_03990.
* 1,2-Diacyl-sn-glycerol <=> Phosphatidate. ATP + 1,2-Diacyl-sn-glycerol <=> ADP + Phosphatidate (R02240, EC 2.7.1.107). Catalysed by diacylglycerol kinase (ATP): J451_01780.
* N-Acetyl-D-glucosamine 6-phosphate <=> D-Glucosamine 6-phosphate. N-Acetyl-D-glucosamine 6-phosphate + H2O <=> D-Glucosamine 6-phosphate + Acetate (R02059, EC 3.5.1.25). Catalysed by N-acetylglucosamine-6-phosphate deacetylase: nagA (J451_10535).
* N-Acetyl-D-glucosamine 6-phosphate <=> N-Acetyl-D-mannosamine 6-phosphate (R02087, EC 5.1.3.9). Catalysed by N-acylglucosamine-6-phosphate 2-epimerase: J451_08190.
* N-Acetyl-D-glucosamine 6-phosphate <=> N-Acetylmuramic acid 6-phosphate. (R)-Lactate + N-Acetyl-D-glucosamine 6-phosphate <=> N-Acetylmuramic acid 6-phosphate + H2O (R08555, EC 4.2.1.126). Catalysed by N-acetylmuramic acid 6-phosphate etherase: J451_12540.
* Ethylene glycol <=> Glycolaldehyde. Ethylene glycol + NAD+ <=> Glycolaldehyde + NADH + H+ (R01781, EC 1.1.1.77). Catalysed by lactaldehyde reductase: J451_08260.
* CDP-diacylglycerol <=> Phosphatidylglycerophosphate. CDP-diacylglycerol + sn-Glycerol 3-phosphate <=> CMP + Phosphatidylglycerophosphate (R01801, EC 2.7.8.5). Catalysed by CDP-diacylglycerol---glycerol-3-phosphate 3-phosphatidyltransferase: J451_11995.
* Phosphatidylglycerophosphate <=> Phosphatidylglycerol. Phosphatidylglycerophosphate + H2O <=> Phosphatidylglycerol + Orthophosphate (R02029, EC 3.1.3.27). Catalysed by phosphatidylglycerophosphatase A: J451_04605; phosphatidylglycerophosphatase B: J451_13610.
* D-Glucose 6-phosphate <=> D-Fructose 6-phosphate (R00771, EC 5.3.1.9). Catalysed by glucose-6-phosphate isomerase: J451_04400.
* Lactosylceramide <=> Glucosylceramide. Lactosylceramide + H2O <=> Glucosylceramide + D-Galactose (R03355, EC 3.2.1.23). Catalysed by beta-galactosidase: J451_06410.
* Cys-Gly <=> Glycine + L-Cysteine. Cys-Gly + H2O <=> L-Cysteine + Glycine (R00899, EC 3.4.11.1, 3.4.11.2, 3.4.11.23, 3.4.13.-). Catalysed by leucyl aminopeptidase: J451_04165; aminopeptidase N: pepN (J451_10725); dipeptidase D: J451_11590; PepB aminopeptidase: J451_12375.
* Glutathione <=> R-S-Glutathione. RX + Glutathione <=> Halide + R-S-Glutathione (R03522, EC 2.5.1.18). Catalysed by glutathione S-transferase: J451_04245, J451_07440.
* R-S-Cysteinylglycine <=> S-Substituted L-cysteine. R-S-Cysteinylglycine + H2O <=> S-Substituted L-cysteine + Glycine (R04951, EC 3.4.11.1, 3.4.11.2, 3.4.11.23, 3.4.13.-). Catalysed by leucyl aminopeptidase: J451_04165; aminopeptidase N: pepN; dipeptidase D: J451_11590; PepB aminopeptidase: J451_12375.
* Glutathione disulfide <=> Glutathione. 2 Glutathione + NADP+ <=> Glutathione disulfide + NADPH + H+ (R00115, EC 1.8.1.7). Catalysed by glutathione reductase (NADPH): J451_04515.
* Glutathione disulfide <=> Glutathione. 2 Glutathione + ROOH <=> Glutathione disulfide + H2O + ROH (R12578, EC 1.11.1.27). Catalysed by glutathione-dependent peroxiredoxin: J451_09980.
* Tetrathionate <=> Thiosulfate. Tetrathionate + 2 e- <=> 2 Thiosulfate (R10150). Catalysed by tetrathionate reductase subunit A: J451_11625; tetrathionate reductase subunit B: J451_11635; tetrathionate reductase subunit C: J451_11630.
* L-Fucose <=> L-Fuculose (R03163, EC 5.3.1.25, 5.3.1.3). Catalysed by L-fucose/D-arabinose isomerase: fucI (J451_08300).
* L-Fuculose <=> L-Fuculose 1-phosphate. ATP + L-Fuculose <=> ADP + L-Fuculose 1-phosphate (R03241, EC 2.7.1.51). Catalysed by L-fuculokinase: J451_08295.
* L-Fuculose 1-phosphate <=> Glycerone phosphate. L-Fuculose 1-phosphate <=> Glycerone phosphate + (S)-Lactaldehyde (R02262, EC 4.1.2.17). Catalysed by L-fuculose-phosphate aldolase: J451_08285.
* 4-Hydroxy-2-oxoglutarate <=> Glyoxylate. 4-Hydroxy-2-oxoglutarate <=> Pyruvate + Glyoxylate (R00470, EC 4.1.3.42). Catalysed by 2-dehydro-3-deoxyphosphogluconate aldolase / (4S)-4-hydroxy-2-oxoglutarate aldolase: J451_07685.
* L-Asparagine <=> L-Aspartate. ATP + L-Aspartate + Ammonia <=> AMP + Diphosphate + L-Asparagine (R00483, EC 6.3.1.1). Catalysed by aspartate--ammonia ligase: J451_08090.
* L-Asparagine <=> L-Aspartate. L-Asparagine + H2O <=> L-Aspartate + Ammonia (R00485, EC 3.5.1.1). Catalysed by L-asparaginase: J451_02230, J451_05500.
* ITP <=> IMP. ITP + H2O <=> IMP + Diphosphate (R00720, EC 3.6.1.66). Catalysed by XTP/dITP diphosphohydrolase: J451_01085.
* ITP <=> IDP. ATP + IDP <=> ADP + ITP (R00722, EC 2.7.4.6). Catalysed by nucleoside-diphosphate kinase: ndk.
* Ethanol <=> Acetaldehyde. Ethanol + NADP+ <=> Acetaldehyde + NADPH + H+ (R00746, EC 1.1.1.2). Catalysed by alcohol dehydrogenase (NADP+): J451_06690.
* Ethanol <=> Acetaldehyde. Ethanol + NAD+ <=> Acetaldehyde + NADH + H+ (R00754, EC 1.1.1.1). Catalysed by acetaldehyde dehydrogenase / alcohol dehydrogenase: J451_04090.
* D-Ribose <=> D-Ribose 5-phosphate. ATP + D-Ribose <=> ADP + D-Ribose 5-phosphate (R01051, EC 2.7.1.15). Catalysed by ribokinase: J451_10500.
* ADP-ribose <=> D-Ribose 5-phosphate. ADP-ribose + H2O <=> AMP + D-Ribose 5-phosphate (R01054, EC 3.6.1.13, 3.6.1.-). Catalysed by ADP-ribose diphosphatase: nudF (J451_09885); ADP compounds hydrolase: J451_05945.
* Butanal <=> Butanoyl-CoA. Butanal + CoA + NAD+ <=> Butanoyl-CoA + NADH + H+ (R01172, EC 1.2.1.10). Catalysed by acetaldehyde dehydrogenase / alcohol dehydrogenase: J451_04090.
* Acyl-[acyl-carrier protein] <=> trans-2,3-Dehydroacyl-[acyl-carrier protein]. Acyl-[acyl-carrier protein] + NADP+ <=> trans-2,3-Dehydroacyl-[acyl-carrier protein] + NADPH + H+ (R01404, EC 1.3.1.10). Catalysed by enoyl-[acyl-carrier protein] reductase I: J451_01430.
* D-Xylose <=> D-Xylulose (R01432, EC 5.3.1.5). Catalysed by xylose isomerase: J451_08505.
* Deoxycytidine <=> dCMP. dCMP + H2O <=> Deoxycytidine + Orthophosphate (R01664, EC 3.1.3.5, 3.1.3.-). Catalysed by 5'/3'-nucleotidase: J451_06270; pyrimidine 5'-nucleotidase: J451_05515; 5'-nucleotidase / UDP-sugar diphosphatase: ushA.
* Pyridoxal <=> Pyridoxamine. Pyridoxamine + H2O + Oxygen <=> Pyridoxal + Ammonia + Hydrogen peroxide (R01710, EC 1.4.3.5). Catalysed by pyridoxamine 5'-phosphate oxidase: J451_08205.
* Pyridoxal <=> Pyridoxine. Pyridoxine + Oxygen <=> Pyridoxal + Hydrogen peroxide (R01711, EC 1.4.3.5). Catalysed by pyridoxamine 5'-phosphate oxidase: J451_08205.
* (R)-S-Lactoylglutathione <=> (R)-Lactate. (R)-S-Lactoylglutathione + H2O <=> Glutathione + (R)-Lactate (R01736, EC 3.1.2.6). Catalysed by hydroxyacylglutathione hydrolase: J451_05545, J451_13320.
* O-Acetyl-L-homoserine <=> L-Homoserine. Acetyl-CoA + L-Homoserine <=> CoA + O-Acetyl-L-homoserine (R01776, EC 2.3.1.31). Catalysed by homoserine O-acetyltransferase/O-succinyltransferase: J451_02820.
* O-Acetyl-L-homoserine <=> L-Homocysteine. O-Acetyl-L-homoserine + Thiosulfate + Thioredoxin + H+ <=> L-Homocysteine + Sulfite + Thioredoxin disulfide + Acetate (R02026). Catalysed by cystathionine gamma-synthase: J451_02000.
* Mannitol <=> D-Mannitol 1-phosphate. D-Mannitol 1-phosphate + H2O <=> Mannitol + Orthophosphate (R02167, EC 3.1.3.22). Catalysed by mannitol-1-/sugar-/sorbitol-6-/2-deoxyglucose-6-phosphatase: J451_08435.
* D-Mannitol 1-phosphate <=> D-Fructose 6-phosphate. D-Mannitol 1-phosphate + NAD+ <=> D-Fructose 6-phosphate + NADH + H+ (R00758, EC 1.1.1.17). Catalysed by mannitol-1-phosphate 5-dehydrogenase: J451_08455.
* Propane-1,2-diol <=> (S)-Lactaldehyde. Propane-1,2-diol + NAD+ <=> (S)-Lactaldehyde + NADH + H+ (R02257, EC 1.1.1.77). Catalysed by lactaldehyde reductase: J451_08260.
* (S)-Lactaldehyde <=> (S)-Lactate. (S)-Lactaldehyde + NAD+ + H2O <=> (S)-Lactate + NADH + H+ (R01446, EC 1.2.1.22). Catalysed by lactaldehyde dehydrogenase / glycolaldehyde dehydrogenase: J451_08255.
* Nicotinamide-beta-riboside <=> Nicotinamide. Nicotinamide-beta-riboside + Orthophosphate <=> Nicotinamide + alpha-D-Ribose 1-phosphate (R02294, EC 2.4.2.1). Catalysed by purine-nucleoside phosphorylase: deoD.
* Nicotinamide-beta-riboside <=> Nicotinamide D-ribonucleotide. Nicotinamide D-ribonucleotide + H2O <=> Nicotinamide-beta-riboside + Orthophosphate (R02323, EC 3.1.3.5). Catalysed by 5'/3'-nucleotidase: J451_06270; 5'-nucleotidase / UDP-sugar diphosphatase: ushA.
* Nicotinamide D-ribonucleotide <=> NAD+. NAD+ + H2O <=> AMP + Nicotinamide D-ribonucleotide (R00103, EC 3.6.1.22). Catalysed by NAD+ diphosphatase: J451_10665.
* Nicotinamide D-ribonucleotide <=> NAD+. ATP + Nicotinamide D-ribonucleotide <=> Diphosphate + NAD+ (R00137, EC 2.7.7.1). Catalysed by HTH-type transcriptional regulator, transcriptional repressor of NAD biosynthesis genes: J451_10360.
* Nicotinamide D-ribonucleotide <=> Nicotinamide. Nicotinamide D-ribonucleotide + Diphosphate <=> Nicotinamide + 5-Phospho-alpha-D-ribose 1-diphosphate (R01271, EC 2.4.2.12). Catalysed by nicotinamide phosphoribosyltransferase: J451_02040.
* Nicotinamide-beta-riboside <=> Nicotinamide D-ribonucleotide. ATP + Nicotinamide-beta-riboside <=> ADP + Nicotinamide D-ribonucleotide (R02324, EC 2.7.1.22). Catalysed by HTH-type transcriptional regulator, transcriptional repressor of NAD biosynthesis genes: J451_10360.
* Deoxycytidine <=> Deoxyuridine. Deoxycytidine + H2O <=> Deoxyuridine + Ammonia (R02485, EC 3.5.4.5). Catalysed by cytidine deaminase: J451_03975.
* Deoxyuridine <=> dUMP. ATP + Deoxyuridine <=> ADP + dUMP (R02099, EC 2.7.1.21). Catalysed by thymidine kinase: J451_02105.
* Deoxyuridine <=> dUMP. dUMP + H2O <=> Deoxyuridine + Orthophosphate (R02102, EC 3.1.3.5, 3.1.3.-). Catalysed by 5'/3'-nucleotidase: J451_06270; pyrimidine 5'-nucleotidase: J451_05515; 5'-nucleotidase / UDP-sugar diphosphatase: ushA.
* Deoxyuridine <=> Uracil. Deoxyuridine + Orthophosphate <=> Uracil + 2-Deoxy-D-ribose 1-phosphate (R02484, EC 2.4.2.3, 2.4.2.1). Catalysed by uridine phosphorylase: J451_07790; purine-nucleoside phosphorylase: deoD.
* (R)-S-Lactoylglutathione <=> Methylglyoxal. (R)-S-Lactoylglutathione <=> Glutathione + Methylglyoxal (R02530, EC 4.4.1.5). Catalysed by lactoylglutathione lyase: J451_04745.
* Mannitol <=> D-Mannitol 1-phosphate. Protein N(pi)-phospho-L-histidine + Mannitol <=> Protein histidine + D-Mannitol 1-phosphate (R02704, EC 2.7.1.197). Catalysed by mannitol PTS system EIICBA or EIICB component: J451_08450.
* beta-D-Fructose 6-phosphate <=> alpha-D-Glucose 6-phosphate. alpha-D-Glucose 6-phosphate <=> beta-D-Fructose 6-phosphate (R02740, EC 5.3.1.9). Catalysed by glucose-6-phosphate isomerase: J451_04400.
* 2-Deoxy-D-ribose 5-phosphate <=> D-Glyceraldehyde 3-phosphate. 2-Deoxy-D-ribose 5-phosphate <=> D-Glyceraldehyde 3-phosphate + Acetaldehyde (R01066, EC 4.1.2.4). Catalysed by deoxyribose-phosphate aldolase: J451_04275.
* 2-Deoxy-D-ribose 5-phosphate <=> Deoxyribose. 2-Deoxy-D-ribose 5-phosphate + ADP <=> Deoxyribose + ATP (R02750, EC 2.7.1.15). Catalysed by ribokinase: J451_10500.
* 3-Oxoacyl-[acyl-carrier protein] <=> (3R)-3-Hydroxyacyl-[acyl-carrier protein]. (3R)-3-Hydroxyacyl-[acyl-carrier protein] + NADP+ <=> 3-Oxoacyl-[acyl-carrier protein] + NADPH + H+ (R02767, EC 1.1.1.100). Catalysed by 3-oxoacyl-[acyl-carrier protein] reductase: fabG.
* (3R)-3-Hydroxyacyl-[acyl-carrier protein] <=> trans-2,3-Dehydroacyl-[acyl-carrier protein]. (3R)-3-Hydroxyacyl-[acyl-carrier protein] <=> trans-2,3-Dehydroacyl-[acyl-carrier protein] + H2O (R10208, EC 4.2.1.59). Catalysed by 3-hydroxyacyl-[acyl-carrier protein] dehydratase / trans-2-decenoyl-[acyl-carrier protein] isomerase: J451_07210; 3-hydroxyacyl-[acyl-carrier-protein] dehydratase: J451_13285.
* UDP-N-acetylmuramoyl-L-alanine <=> UDP-N-acetylmuramoyl-L-alanyl-D-glutamate. ATP + UDP-N-acetylmuramoyl-L-alanine + D-Glutamate <=> ADP + Orthophosphate + UDP-N-acetylmuramoyl-L-alanyl-D-glutamate (R02783, EC 6.3.2.9). Catalysed by UDP-N-acetylmuramoylalanine--D-glutamate ligase: murD (J451_05765).
* UDP-N-acetylmuramoyl-L-alanyl-gamma-D-glutamyl-L-lysine <=> UDPMurNAc(oyl-L-Ala-D-gamma-Glu-L-Lys-D-Ala-D-Ala). ATP + UDP-N-acetylmuramoyl-L-alanyl-gamma-D-glutamyl-L-lysine + D-Alanyl-D-alanine <=> ADP + Orthophosphate + UDPMurNAc(oyl-L-Ala-D-gamma-Glu-L-Lys-D-Ala-D-Ala) (R04573, EC 6.3.2.10). Catalysed by UDP-N-acetylmuramoyl-tripeptide--D-alanyl-D-alanine ligase: murF.
* UDPMurNAc(oyl-L-Ala-D-gamma-Glu-L-Lys-D-Ala-D-Ala) <=> MurAc(oyl-L-Ala-D-gamma-Glu-L-Lys-D-Ala-D-Ala)-diphospho-undecaprenol. UDPMurNAc(oyl-L-Ala-D-gamma-Glu-L-Lys-D-Ala-D-Ala) + di-trans,poly-cis-Undecaprenyl phosphate <=> UMP + MurAc(oyl-L-Ala-D-gamma-Glu-L-Lys-D-Ala-D-Ala)-diphospho-undecaprenol (R05629, EC 2.7.8.13). Catalysed by phospho-N-acetylmuramoyl-pentapeptide-transferase: mraY.
* MurAc(oyl-L-Ala-D-gamma-Glu-L-Lys-D-Ala-D-Ala)-diphospho-undecaprenol <=> Undecaprenyl-diphospho-N-acetylmuramoyl-(N-acetylglucosamine)-L-alanyl-gamma-D-glutamyl-L-lysyl-D-alanyl-D-alanine. MurAc(oyl-L-Ala-D-gamma-Glu-L-Lys-D-Ala-D-Ala)-diphospho-undecaprenol + UDP-N-acetyl-alpha-D-glucosamine <=> Undecaprenyl-diphospho-N-acetylmuramoyl-(N-acetylglucosamine)-L-alanyl-gamma-D-glutamyl-L-lysyl-D-alanyl-D-alanine + UDP (R05662, EC 2.4.1.227). Catalysed by UDP-N-acetylglucosamine--N-acetylmuramyl-(pentapeptide) pyrophosphoryl-undecaprenol N-acetylglucosamine transferase: J451_05775.
* XTP <=> Xanthosine 5'-phosphate. XTP + H2O <=> Xanthosine 5'-phosphate + Diphosphate (R02720, EC 3.6.1.66). Catalysed by XTP/dITP diphosphohydrolase: J451_01085.
* Pantetheine <=> Pantetheine 4'-phosphate. ATP + Pantetheine <=> ADP + Pantetheine 4'-phosphate (R02971, EC 2.7.1.33). Catalysed by type I pantothenate kinase: J451_08845.
* UDP-N-acetylmuramoyl-L-alanine <=> UDP-N-acetylmuramate. ATP + UDP-N-acetylmuramate + L-Alanine <=> ADP + Orthophosphate + UDP-N-acetylmuramoyl-L-alanine (R03193, EC 6.3.2.8). Catalysed by UDP-N-acetylmuramate--alanine ligase: murC (J451_05780).
* O-Acetyl-L-homoserine <=> L-Cystathionine. O-Acetyl-L-homoserine + L-Cysteine <=> L-Cystathionine + Acetate (R03217, EC 2.5.1.48). Catalysed by cystathionine gamma-synthase: J451_02000.
* 3-Hydroxyphenylacetate <=> 3,4-Dihydroxyphenylacetate. 3-Hydroxyphenylacetate + Oxygen + NADH + H+ <=> 3,4-Dihydroxyphenylacetate + NAD+ + H2O (R03299, EC 1.14.14.9). Catalysed by flavin reductase (NADH): hpaC.
* 2',3'-Cyclic AMP <=> 3'-AMP. 2',3'-Cyclic AMP + H2O <=> 3'-AMP (R03537, EC 3.1.4.16). Catalysed by 2',3'-cyclic-nucleotide 2'-phosphodiesterase / 3'-nucleotidase: cpdB (J451_02045).
* 3'-AMP <=> Adenosine. 3'-AMP + H2O <=> Adenosine + Orthophosphate (R01562, EC 3.1.3.6). Catalysed by 2',3'-cyclic-nucleotide 2'-phosphodiesterase / 3'-nucleotidase: cpdB; 5'/3'-nucleotidase: J451_06270.
* 2',3'-Cyclic UMP <=> 3'-UMP. 2',3'-Cyclic UMP + H2O <=> 3'-UMP (R03538, EC 3.1.4.16). Catalysed by 2',3'-cyclic-nucleotide 2'-phosphodiesterase / 3'-nucleotidase: cpdB.
* 3'-UMP <=> Uridine. 3'-UMP + H2O <=> Uridine + Orthophosphate (R01877, EC 3.1.3.6). Catalysed by 2',3'-cyclic-nucleotide 2'-phosphodiesterase / 3'-nucleotidase: cpdB; 5'/3'-nucleotidase: J451_06270.
* Carbamate <=> Carbamoyl phosphate. ATP + Carbamate <=> ADP + Carbamoyl phosphate (R01395, EC 6.3.5.5). Catalysed by carbamoyl-phosphate synthase large subunit: carB; carbamoyl-phosphate synthase small subunit: J451_08040.
* Hydrogen selenide <=> Selenophosphoric acid. ATP + Hydrogen selenide + H2O <=> AMP + Selenophosphoric acid + Orthophosphate (R03595, EC 2.7.9.3). Catalysed by selenide, water dikinase: J451_11875.
* Selenophosphoric acid <=> L-Selenocysteinyl-tRNA(Sec). L-Seryl-tRNA(Sec) + Selenophosphoric acid <=> L-Selenocysteinyl-tRNA(Sec) + Orthophosphate (R08219, EC 2.9.1.1). Catalysed by L-seryl-tRNA(Ser) seleniumtransferase: J451_08200.
* Glutaminyl-tRNA <=> L-Glutamine. ATP + L-Glutamine + tRNA(Gln) <=> AMP + Diphosphate + Glutaminyl-tRNA (R03652, EC 6.1.1.18). Catalysed by glutaminyl-tRNA synthetase: J451_00600.
* Phylloquinone <=> Phylloquinol. Phylloquinone + NADH + H+ <=> Phylloquinol + NAD+ (R03816, EC 1.6.5.2). Catalysed by NAD(P)H dehydrogenase (quinone): J451_09795.
* 2',3'-Cyclic CMP <=> 3'-CMP. 2',3'-Cyclic CMP + H2O <=> 3'-CMP (R03929, EC 3.1.4.16). Catalysed by 2',3'-cyclic-nucleotide 2'-phosphodiesterase / 3'-nucleotidase: cpdB.
* 3'-CMP <=> Cytidine. 3'-CMP + H2O <=> Cytidine + Orthophosphate (R02370, EC 3.1.3.6). Catalysed by 2',3'-cyclic-nucleotide 2'-phosphodiesterase / 3'-nucleotidase: cpdB; 5'/3'-nucleotidase: J451_06270.
* GM3 <=> Lactosylceramide. Lactosylceramide + N-Acetylneuraminate <=> GM3 + H2O (R03491, EC 3.2.1.18). Catalysed by sialidase-1: J451_00450.
* L-Selenocysteine <=> L-Selenocystathionine. O-Phosphorylhomoserine + L-Selenocysteine <=> L-Selenocystathionine + Orthophosphate (R04944, EC 2.5.1.48). Catalysed by cystathionine gamma-synthase: J451_02000.
* L-Selenocystathionine <=> Selenohomocysteine. L-Selenocystathionine + H2O <=> Selenohomocysteine + Ammonia + Pyruvate (R04941, EC 4.4.1.13). Catalysed by cysteine-S-conjugate beta-lyase: J451_12190.
* Selenohomocysteine <=> L-Selenomethionine. Selenohomocysteine + 5-Methyltetrahydropteroyltri-L-glutamate <=> L-Selenomethionine + Tetrahydropteroyltri-L-glutamate (R09365, EC 2.1.1.13, 2.1.1.14). Catalysed by 5-methyltetrahydrofolate--homocysteine methyltransferase: metH; 5-methyltetrahydropteroyltriglutamate--homocysteine methyltransferase: J451_05120.
* L-Selenomethionine <=> Selenomethionyl-tRNA(Met). ATP + L-Selenomethionine + tRNA(Met) <=> AMP + Diphosphate + Selenomethionyl-tRNA(Met) (R04773, EC 6.1.1.10). Catalysed by methionyl-tRNA synthetase: metG (J451_12115).
* L-Selenocysteine <=> L-Selenocystathionine. O-Succinyl-L-homoserine + L-Selenocysteine <=> L-Selenocystathionine + Succinate (R04946, EC 2.5.1.48). Catalysed by cystathionine gamma-synthase: J451_02000.
* 2',3'-Cyclic GMP <=> Guanosine 3'-phosphate. 2',3'-Cyclic GMP + H2O <=> Guanosine 3'-phosphate (R05135, EC 3.1.4.16). Catalysed by 2',3'-cyclic-nucleotide 2'-phosphodiesterase / 3'-nucleotidase: cpdB.
* Guanosine 3'-phosphate <=> Guanosine. Guanosine 3'-phosphate + H2O <=> Guanosine + Orthophosphate (R02148, EC 3.1.3.6). Catalysed by 2',3'-cyclic-nucleotide 2'-phosphodiesterase / 3'-nucleotidase: cpdB; 5'/3'-nucleotidase: J451_06270.
* trans-3-Chloroallyl aldehyde <=> trans-3-Chloro-2-propene-1-ol. trans-3-Chloro-2-propene-1-ol + NAD+ <=> trans-3-Chloroallyl aldehyde + NADH + H+ (R05233, EC 1.1.1.1). Catalysed by acetaldehyde dehydrogenase / alcohol dehydrogenase: J451_04090.
* cis-3-Chloroallyl aldehyde <=> cis-3-Chloro-2-propene-1-ol. cis-3-Chloro-2-propene-1-ol + NAD+ <=> cis-3-Chloroallyl aldehyde + NADH + H+ (R05234, EC 1.1.1.1). Catalysed by acetaldehyde dehydrogenase / alcohol dehydrogenase: J451_04090.
* Biuret <=> Urea-1-carboxylate. Biuret + H2O <=> Urea-1-carboxylate + Ammonia (R05563, EC 3.5.1.84). Catalysed by biuret amidohydrolase: J451_05695.
* D-Sorbitol <=> Sorbitol 6-phosphate. Protein N(pi)-phospho-L-histidine + D-Sorbitol <=> Protein histidine + Sorbitol 6-phosphate (R05820, EC 2.7.1.198). Catalysed by glucitol/sorbitol PTS system EIIA component: J451_08420; glucitol/sorbitol PTS system EIIB component: srlE (J451_08415); glucitol/sorbitol PTS system EIIC component: srlA (J451_08410).
* Sorbitol 6-phosphate <=> D-Fructose 6-phosphate. Sorbitol 6-phosphate + NAD+ <=> D-Fructose 6-phosphate + NADH + H+ (R07133, EC 1.1.1.140). Catalysed by sorbitol-6-phosphate 2-dehydrogenase: J451_08425.
* FADH2 <=> FAD. FADH2 + NAD+ <=> FAD + NADH + H+ (R09748, EC 1.5.1.36). Catalysed by flavin reductase (NADH): hpaC.
* Reduced riboflavin <=> Riboflavin. Reduced riboflavin + NAD+ <=> Riboflavin + NADH + H+ (R09750, EC 1.5.1.36). Catalysed by flavin reductase (NADH): hpaC.
* 1D-chiro-Inositol <=> 1-Keto-D-chiro-inositol. 1D-chiro-Inositol + NAD+ <=> 1-Keto-D-chiro-inositol + NADH + H+ (R09951, EC 1.1.1.369). Catalysed by myo-inositol 2-dehydrogenase / D-chiro-inositol 1-dehydrogenase: J451_09325.
* L-Allothreonine <=> L-2-Amino-3-oxobutanoic acid. L-Allothreonine + NADP+ <=> L-2-Amino-3-oxobutanoic acid + NADPH + H+ (R10851, EC 1.1.1.381). Catalysed by 3-hydroxy acid dehydrogenase / malonic semialdehyde reductase: J451_02795.
* (S)-2-Aminobutanoate <=> 2-Oxobutanoate. (S)-2-Aminobutanoate + 2-Oxoglutarate <=> 2-Oxobutanoate + L-Glutamate (R10991, EC 2.6.1.42). Catalysed by branched-chain amino acid aminotransferase: J451_04670.
* (S)-2-Aminobutanoate <=> gamma-L-Glutamyl-L-2-aminobutyrate. ATP + L-Glutamate + (S)-2-Aminobutanoate <=> ADP + Orthophosphate + gamma-L-Glutamyl-L-2-aminobutyrate (R10993, EC 6.3.2.2). Catalysed by glutamate---cysteine ligase: J451_06235.
* H. pylori KDO2-lipid IVA <=> Stearoyl-KDO2-lipid IVA. Octadecanoyl-[acyl-carrier protein] + H. pylori KDO2-lipid IVA <=> Stearoyl-KDO2-lipid IVA + Acyl-carrier protein (R12193, EC 2.3.1.-). Catalysed by Kdo2-lipid IVA lauroyltransferase/acyltransferase: J451_12065.
* Acyl-[acyl-carrier protein] <=> Acyl phosphate. Acyl-[acyl-carrier protein] + Orthophosphate <=> Acyl phosphate + Acyl-carrier protein (R12240, EC 2.3.1.274). Catalysed by phosphate acyltransferase: J451_10035.
* Acyl-[acyl-carrier protein] + Malonyl-[acyl-carrier protein] <=> 3-Oxoacyl-[acyl-carrier protein] + CO2 + Acyl-carrier protein (R02768, EC 2.3.1.179, 2.3.1.41). Catalysed by 3-oxoacyl-[acyl-carrier-protein] synthase I: J451_04865; 3-oxoacyl-[acyl-carrier-protein] synthase II: J451_07140.

[Other genes on the map]
* J451_08050: F0F1 ATP synthase subunit [K02108]
* J451_08060: F0F1 ATP synthase subunit [K02109]
* J451_08055: F0F1 ATP synthase subunit [K02110]
* J451_08070: F0F1 ATP synthase subunit alpha [K02111; EC 7.1.2.2, 7.2.2.1]
* J451_08080: F0F1 ATP synthase subunit beta [K02112; EC 7.1.2.2, 7.2.2.1]
* J451_08065: F0F1 ATP synthase subunit delta [K02113]
* J451_08085: F0F1 ATP synthase subunit epsilon [K02114]
* J451_08075: F0F1 ATP synthase subunit gamma [K02115]
* fucU (J451_08290): L-fucose mutarotase [K02431; EC 5.1.3.29]
* nagB (J451_10530): glucosamine-6-phosphate deaminase [K02564; EC 3.5.99.6]
* J451_06170: ADP-heptose:LPS heptosyl transferase [K02841; EC 2.4.99.23]
* J451_06175: ADP-heptose:LPS heptosyl transferase [K02843; EC 2.4.99.24]
* J451_10265: hypothetical protein [K02847; EC 2.4.99.26]
* J451_09855: molecular chaperone TorD [K03533]
* J451_05745: cell division protein FtsI [K03587; EC 3.4.16.4]
* J451_02715: peptidoglycan transglycosylase [K03814; EC 2.4.99.28]
* J451_11760: NADH dehydrogenase [K03885; EC 1.6.5.9]
* mrcB (J451_06420): bifunctional glycosyl transferase/transpeptidase [K05365; EC 2.4.99.28, 3.4.16.4]
* mrcA (J451_04565): penicillin-binding protein 1a [K05366; EC 2.4.99.28, 3.4.16.4]
* J451_07625: penicillin-binding protein 2 [K05515; EC 3.4.16.4]
* J451_07610: D-alanyl-D-alanine carboxypeptidase [K07258; EC 3.4.16.4]
* J451_12100: D-alanyl-D-alanine carboxypeptidase [K07259; EC 3.4.16.4, 3.4.21.-]

[Modules complete in this genome]
* Valine/isoleucine biosynthesis, pyruvate => valine / 2-oxobutanoate => isoleucine (M00019)
* Serine biosynthesis, glycerate-3P => serine (M00020)
* Cysteine biosynthesis, serine => cysteine (M00021)
* Shikimate pathway, phosphoenolpyruvate + erythrose-4P => chorismate (M00022)
* Tryptophan biosynthesis, chorismate => tryptophan (M00023)
* Tetrahydrofolate biosynthesis, GTP => THF (M00126)
* Fumarate reductase, prokaryotes (M00150)
* Histidine biosynthesis, PRPP => histidine (M00026)
* Ornithine biosynthesis, glutamate => ornithine (M00028)
* De novo purine biosynthesis, PRPP + glutamine => IMP (M00048)
* Adenine ribonucleotide biosynthesis, IMP => ADP,ATP (M00049)
* Guanine ribonucleotide biosynthesis, IMP => GDP,GTP (M00050)
* Pyrimidine ribonucleotide biosynthesis, UMP => UDP/UTP,CDP/CTP (M00052)
* Deoxyribonucleotide biosynthesis, ADP/GDP/CDP/UDP => dATP/dGTP/dCTP/dUTP (M00053)
* beta-Oxidation, acyl-CoA synthesis (M00086)
* CMP-KDO biosynthesis, ribulose-5P => CMP-KDO (M00063)
* ADP-LDmanHep biosynthesis, sedoheptulose-7P => ADP-LDmanHep (M00064)
* Citrate cycle, first carbon oxidation, oxaloacetate => 2-oxoglutarate (M00010)
* Citrate cycle, second carbon oxidation, 2-oxoglutarate => oxaloacetate (M00011)
* Glycolysis, core module involving three-carbon compounds (M00002)
* Gluconeogenesis, oxaloacetate => fructose-6P (M00003)
* PRPP biosynthesis, ribose-5P => PRPP (M00005)
* Pentose phosphate pathway, oxidative phase, glucose-6P => ribulose-5P (M00006)
* Menaquinone biosynthesis, chorismate (+ polyprenyl-PP) => menaquinol (M00116)
* Ubiquinone biosynthesis, prokaryotes, chorismate (+ polyprenyl-PP) => ubiquinol (M00117)
* Citrate cycle (TCA cycle, Krebs cycle) (M00009)
* Proline biosynthesis, glutamate => proline (M00015)
* Lysine biosynthesis, succinyl-DAP pathway, aspartate => lysine (M00016)
* Methionine biosynthesis, aspartate => homoserine => methionine (M00017)
* Threonine biosynthesis, aspartate => homoserine => threonine (M00018)
* Coenzyme A biosynthesis, pantothenate => CoA (M00120)
* Heme biosynthesis, plants and bacteria, glutamate => heme (M00121)
* Biotin biosynthesis, pimeloyl-ACP/CoA => biotin (M00123)
* Ascorbate degradation, ascorbate => D-xylulose-5P (M00550)
* Galactose degradation, Leloir pathway, galactose => alpha-D-glucose-1P (M00632)
* UDP-Gal biosynthesis, Gal => UDP-Gal (M00554)
* Isoleucine biosynthesis, threonine => 2-oxobutanoate => isoleucine (M00570)
* Pimeloyl-ACP biosynthesis, BioC-BioH pathway, malonyl-ACP => pimeloyl-ACP (M00572)
* F-type ATPase, prokaryotes and chloroplasts (M00157)
* Phosphate acetyltransferase-acetate kinase pathway, acetyl-CoA => acetate (M00579)
* Leucine biosynthesis, 2-oxoisovalerate => 2-oxoisocaproate (M00432)
* Fatty acid biosynthesis, initiation (M00082)
* Fatty acid biosynthesis, elongation (M00083)
* CAM (Crassulacean acid metabolism), dark (M00168)
* Pyruvate oxidation, pyruvate => acetyl-CoA (M00307)
* Phosphatidylethanolamine (PE) biosynthesis, PA => PS => PE (M00093)
* Arginine biosynthesis, ornithine => arginine (M00844)
* Glycogen biosynthesis, glucose-1P => glycogen/starch (M00854)
* Lipoic acid biosynthesis, plants and bacteria, octanoyl-ACP => dihydrolipoyl-E2/H (M00881)
* Molybdenum cofactor biosynthesis, GTP => molybdenum cofactor (M00880)
* Pyrimidine deoxyribonucleotide biosynthesis, UDP => dTTP (M00938)
* CMP-Neu5Ac biosynthesis, bacteria, UDP-GlcNAc => CMP-Neu5Ac (M00922)
* Proline degradation, proline => glutamate (M00970)
* UDP-GlcNAc biosynthesis, prokaryotes, Fru-6P => UDP-GlcNAc (M00909)
* Pyridoxal phosphate biosynthesis, R5P + glyceraldehyde-3P + glutamine => pyridoxal-P (M00916)
* Thiamine salvage pathway, HMP/HET => TMP (M00899)
* UDP-MurNAc biosynthesis, Fru-6P => UDP-MurNAc (M00995)
* PreQ1 biosynthesis, GTP => 7-Aminomethyl-7-deazaguanine (M00988)
* UDP-ManNAcA biosynthesis, UDP-GlcNAc => UDP-ManNAcA (M01014)

[Related pathways]
* Glycolysis / Gluconeogenesis; Citrate cycle (TCA cycle); Pentose phosphate pathway; Pentose and glucuronate interconversions; Fructose and mannose metabolism; Galactose metabolism; Ascorbate and aldarate metabolism; Fatty acid biosynthesis; Fatty acid degradation; Ubiquinone and other terpenoid-quinone biosynthesis; Oxidative phosphorylation; Arginine biosynthesis; Purine metabolism; Pyrimidine metabolism; Alanine, aspartate and glutamate metabolism; Glycine, serine and threonine metabolism; Monobactam biosynthesis; Cysteine and methionine metabolism; Valine, leucine and isoleucine degradation; Valine, leucine and isoleucine biosynthesis; Lysine biosynthesis; Lysine degradation; Arginine and proline metabolism; Carbapenem biosynthesis; Histidine metabolism; Tyrosine metabolism; Phenylalanine metabolism; Benzoate degradation; Tryptophan metabolism; Phenylalanine, tyrosine and tryptophan biosynthesis; Novobiocin biosynthesis; Taurine and hypotaurine metabolism; Selenocompound metabolism; Cyanoamino acid metabolism; D-Amino acid metabolism; Glutathione metabolism; Starch and sucrose metabolism; Other glycan degradation; Amino sugar and nucleotide sugar metabolism; Streptomycin biosynthesis; Lipopolysaccharide biosynthesis; O-Antigen nucleotide sugar biosynthesis; O-Antigen repeat unit biosynthesis; Exopolysaccharide biosynthesis; Peptidoglycan biosynthesis; Teichoic acid biosynthesis; Glycerolipid metabolism; Inositol phosphate metabolism; Glycerophospholipid metabolism; Sphingolipid metabolism; Pyruvate metabolism; Chloroalkane and chloroalkene degradation; Naphthalene degradation; Aminobenzoate degradation; Glyoxylate and dicarboxylate metabolism; Propanoate metabolism; Butanoate metabolism; C5-Branched dibasic acid metabolism; One carbon pool by folate; Methane metabolism; Carbon fixation by Calvin cycle; Other carbon fixation pathways; Thiamine metabolism; Riboflavin metabolism; Vitamin B6 metabolism; Nicotinate and nicotinamide metabolism; Pantothenate and CoA biosynthesis; Biotin metabolism; Lipoic acid metabolism; Folate biosynthesis; Porphyrin metabolism; Terpenoid backbone biosynthesis; Nitrogen metabolism; Sulfur metabolism; Biosynthesis of various plant secondary metabolites
